One subsystem of SRR9205655.asm1 (Gibbons-Lab/2021_microbiome_course_data), a genome-scale metabolic model of an organism or community that the file does not name: 5 reactions and 3 genes.
The model file names no subsystems; reactions are grouped by the subsystem or pathway that their identifiers have in BiGG, VMH, KEGG or MetaCyc, so a group may be only a fragment of its pathway.

- ATP + Deamino-NAD+ + L-Glutamine + H2O => AMP + L-Glutamate + H+ + NAD+ + Diphosphate in the cytosol. Nicotinate-mononucleotide adenylyltransferase (EC 6.3.5.1), encoded by k141_80_59. Rhea 24384, 24385; KEGG R00257; MetaNetX MNXR97678.
- H2O + NMN => Phosphate + N Ribosylnicotinamide in the cytosol. Nicotinamide ribonucleotide phosphohydrolase (EC 3.1.3.-, 3.1.3.5), encoded by k141_55_9. Rhea 30815, 30816; KEGG R02323; MetaNetX MNXR101970.
- Phosphate + N Ribosylnicotinamide <=> H+ + Nicotinamide + Alpha-D-Ribose 1-phosphate in the cytosol. Purine nucleoside phosphorylase (EC 2.4.2.1), encoded by k141_69_10. KEGG R02294; MetaNetX MNXR103048.
- H+ + Nicotinate + Alpha-D-Ribose 1-phosphate => Nicotinate D-ribonucleoside + Phosphate in the cytosol. Nucleotide phosphatase (EC 2.4.2.1), encoded by k141_69_10. KEGG R02295; MetaNetX MNXR102011.
- H2O + Nicotinate D-ribonucleotide => Nicotinate D-ribonucleoside + Phosphate in the cytosol. 5'-nucleotidase (EC 3.1.3.-, 3.1.3.5), encoded by k141_55_9. Rhea 30935, 30936; KEGG R03346; MetaNetX MNXR102027.

Subsystem: NAD Metabolism